# Phosphatidylinositol signaling system - Clavispora lusitaniae ATCC 42720
KEGG pathway clu04070
Organism: Clavispora lusitaniae ATCC 42720 (Eukaryotes > Fungi > Ascomycetes > Pichiomycetes)
Genes are placed on KEGG's reference pathway by orthology. The organism may not use every step.
Class: Environmental Information Processing > Signal transduction

Reactions
- myo-Inositol + CDP-diacylglycerol => 1-Phosphatidyl-D-myo-inositol. CDP-diacylglycerol + myo-Inositol <=> CMP + 1-Phosphatidyl-D-myo-inositol (R01802, EC 2.7.8.11). Catalysed by CDP-diacylglycerol--inositol 3-phosphatidyltransferase: CLUG_02098.
- 1-Phosphatidyl-D-myo-inositol => 1,2-Diacyl-sn-glycerol + Inositol 1-phosphate. 1-Phosphatidyl-D-myo-inositol + H2O <=> Inositol 1-phosphate + 1,2-Diacyl-sn-glycerol (R03332, EC 3.1.4.11). Catalysed by phosphatidylinositol phospholipase C, delta: CLUG_03263.
- Phosphatidate => CDP-diacylglycerol. CTP + Phosphatidate <=> Diphosphate + CDP-diacylglycerol (R01799, EC 2.7.7.41). Catalysed by phosphatidate cytidylyltransferase: CLUG_02618.
- 1-Phosphatidyl-D-myo-inositol => 1-Phosphatidyl-1D-myo-inositol 4-phosphate. ATP + 1-Phosphatidyl-D-myo-inositol <=> ADP + 1-Phosphatidyl-1D-myo-inositol 4-phosphate (R03361, EC 2.7.1.67). Catalysed by phosphatidylinositol 4-kinase A: CLUG_01498, CLUG_01499; phosphatidylinositol 4-kinase type 2: CLUG_03724; phosphatidylinositol 4-kinase B: CLUG_04924.
- 1-Phosphatidyl-1D-myo-inositol 4-phosphate => 1-Phosphatidyl-D-myo-inositol 4,5-bisphosphate. ATP + 1-Phosphatidyl-1D-myo-inositol 4-phosphate <=> ADP + 1-Phosphatidyl-D-myo-inositol 4,5-bisphosphate (R03469, EC 2.7.1.68). Catalysed by 1-phosphatidylinositol-4-phosphate 5-kinase: CLUG_04229.
- 1-Phosphatidyl-D-myo-inositol 4,5-bisphosphate => D-myo-Inositol 1,4,5-trisphosphate + 1,2-Diacyl-sn-glycerol. 1-Phosphatidyl-D-myo-inositol 4,5-bisphosphate + H2O <=> D-myo-Inositol 1,4,5-trisphosphate + 1,2-Diacyl-sn-glycerol (R03435, EC 3.1.4.11). Catalysed by phosphatidylinositol phospholipase C, delta: CLUG_03263.
- 1D-myo-Inositol 1,3,4,6-tetrakisphosphate => 1D-myo-Inositol 1,3,4,5,6-pentakisphosphate. ATP + 1D-myo-Inositol 1,3,4,6-tetrakisphosphate <=> ADP + 1D-myo-Inositol 1,3,4,5,6-pentakisphosphate (R03478, EC 2.7.1.140). Catalysed by inositol-polyphosphate multikinase: CLUG_04176.
- 1D-myo-Inositol 1,3,4,5,6-pentakisphosphate => Phytic acid. Phytic acid + ADP <=> 1D-myo-Inositol 1,3,4,5,6-pentakisphosphate + ATP (R05202, EC 2.7.1.158). Catalysed by inositol-pentakisphosphate 2-kinase: CLUG_00804.
- Phytic acid => 1-Diphosinositol pentakisphosphate. ATP + Phytic acid <=> ADP + 1-Diphosinositol pentakisphosphate (R05799, EC 2.7.4.24). Catalysed by inositol-hexakisphosphate/diphosphoinositol-pentakisphosphate 1-kinase: CLUG_03421.
- 1-Diphosinositol pentakisphosphate => 1D-myo-Inositol 1,5-bis(diphosphate) 2,3,4,6-tetrakisphosphate. ATP + 1-Diphosinositol pentakisphosphate <=> ADP + 1D-myo-Inositol 1,5-bis(diphosphate) 2,3,4,6-tetrakisphosphate (R10548, EC 2.7.4.21). Catalysed by inositol-hexakisphosphate 5-kinase: CLUG_04539.
- Phytic acid => 5-PP-InsP5. ATP + Phytic acid <=> ADP + 5-PP-InsP5 (R09087, EC 2.7.4.21). Catalysed by inositol-hexakisphosphate 5-kinase: CLUG_04539.
- 5-PP-InsP5 => 1D-myo-Inositol 1,5-bis(diphosphate) 2,3,4,6-tetrakisphosphate. ATP + 5-PP-InsP5 <=> ADP + 1D-myo-Inositol 1,5-bis(diphosphate) 2,3,4,6-tetrakisphosphate (R08964, EC 2.7.4.24). Catalysed by inositol-hexakisphosphate/diphosphoinositol-pentakisphosphate 1-kinase: CLUG_03421.
- 1D-myo-Inositol 1,3,4,5-tetrakisphosphate => 1D-myo-Inositol 1,3,4,5,6-pentakisphosphate. ATP + 1D-myo-Inositol 1,3,4,5-tetrakisphosphate <=> ADP + 1D-myo-Inositol 1,3,4,5,6-pentakisphosphate (R10953, EC 2.7.1.151). Catalysed by inositol-polyphosphate multikinase: CLUG_04176.
- D-myo-Inositol 1,4,5-trisphosphate => 1D-myo-Inositol 1,4,5,6-tetrakisphosphate. ATP + D-myo-Inositol 1,4,5-trisphosphate <=> ADP + 1D-myo-Inositol 1,4,5,6-tetrakisphosphate (R05800, EC 2.7.1.151). Catalysed by inositol-polyphosphate multikinase: CLUG_04176.
- 1D-myo-Inositol 1,4,5,6-tetrakisphosphate => 1D-myo-Inositol 1,3,4,5,6-pentakisphosphate. ATP + 1D-myo-Inositol 1,4,5,6-tetrakisphosphate <=> ADP + 1D-myo-Inositol 1,3,4,5,6-pentakisphosphate (R05801, EC 2.7.1.151). Catalysed by inositol-polyphosphate multikinase: CLUG_04176.
- 1-Phosphatidyl-D-myo-inositol 4,5-bisphosphate => 1-Phosphatidyl-1D-myo-inositol 4-phosphate. 1-Phosphatidyl-D-myo-inositol 4,5-bisphosphate + H2O <=> 1-Phosphatidyl-1D-myo-inositol 4-phosphate + Orthophosphate (R04404, EC 3.1.3.36). Catalysed by synaptojanin: CLUG_00504, CLUG_02868.
- 1-Phosphatidyl-1D-myo-inositol 3-phosphate => 1-Phosphatidyl-D-myo-inositol. 1-Phosphatidyl-1D-myo-inositol 3-phosphate + H2O <=> 1-Phosphatidyl-D-myo-inositol + Orthophosphate (R03363, EC 3.1.3.67). Catalysed by phosphatidylinositol-3,4,5-trisphosphate 3-phosphatase and dual-specificity protein phosphatase PTEN: CLUG_03642.
- 1-Phosphatidyl-D-myo-inositol => 1-Phosphatidyl-1D-myo-inositol 3-phosphate. ATP + 1-Phosphatidyl-D-myo-inositol <=> ADP + 1-Phosphatidyl-1D-myo-inositol 3-phosphate (R03362, EC 2.7.1.137). Catalysed by phosphatidylinositol 3-kinase: CLUG_03005.
- 1-Phosphatidyl-1D-myo-inositol 3-phosphate => 1-Phosphatidyl-1D-myo-inositol 3,5-bisphosphate. ATP + 1-Phosphatidyl-1D-myo-inositol 3-phosphate <=> ADP + 1-Phosphatidyl-1D-myo-inositol 3,5-bisphosphate (R05802, EC 2.7.1.150). Catalysed by 1-phosphatidylinositol-3-phosphate 5-kinase: CLUG_00317.
- 1-Phosphatidyl-1D-myo-inositol 3,5-bisphosphate => 1-Phosphatidyl-1D-myo-inositol 5-phosphate. 1-Phosphatidyl-1D-myo-inositol 3,5-bisphosphate + H2O <=> 1-Phosphatidyl-1D-myo-inositol 5-phosphate + Orthophosphate (R10928, EC 3.1.3.95). Catalysed by myotubularin-related protein 6/7/8: CLUG_00819.
- Phosphatidylinositol-3,4,5-trisphosphate => 1-Phosphatidyl-D-myo-inositol 4,5-bisphosphate. Phosphatidylinositol-3,4,5-trisphosphate + H2O <=> 1-Phosphatidyl-D-myo-inositol 4,5-bisphosphate + Orthophosphate (R04513, EC 3.1.3.67). Catalysed by phosphatidylinositol-3,4,5-trisphosphate 3-phosphatase and dual-specificity protein phosphatase PTEN: CLUG_03642.
- Phosphatidylinositol-3,4,5-trisphosphate => 1-Phosphatidyl-1D-myo-inositol 3,4-bisphosphate. Phosphatidylinositol-3,4,5-trisphosphate + H2O <=> 1-Phosphatidyl-1D-myo-inositol 3,4-bisphosphate + Orthophosphate (R09827, EC 3.1.3.36). Catalysed by synaptojanin: CLUG_00504, CLUG_02868.
- 1-Phosphatidyl-1D-myo-inositol 4-phosphate => 1,2-Diacyl-sn-glycerol + 1D-myo-Inositol 1,4-bisphosphate. 1-Phosphatidyl-1D-myo-inositol 4-phosphate + H2O <=> 1D-myo-Inositol 1,4-bisphosphate + 1,2-Diacyl-sn-glycerol (R10952, EC 3.1.4.11). Catalysed by phosphatidylinositol phospholipase C, delta: CLUG_03263.
- 1-Phosphatidyl-1D-myo-inositol 4-phosphate => 1-Phosphatidyl-D-myo-inositol. 1-Phosphatidyl-1D-myo-inositol 4-phosphate + H2O <=> 1-Phosphatidyl-D-myo-inositol + Orthophosphate (R11680, EC 3.1.3.-). Catalysed by phosphatidylinositol 4-phosphatase: CLUG_00561.
- 1-Phosphatidyl-D-myo-inositol => 1-Phosphatidyl-1D-myo-inositol 5-phosphate. ATP + 1-Phosphatidyl-D-myo-inositol <=> ADP + 1-Phosphatidyl-1D-myo-inositol 5-phosphate (R10951, EC 2.7.1.150). Catalysed by 1-phosphatidylinositol-3-phosphate 5-kinase: CLUG_00317.

Other genes on the map
- CLUG_03890: hypothetical protein [K02677; EC 2.7.11.13]
- CLUG_01320: calmodulin [K02183]
- CLUG_05176: hypothetical protein [K02183]
